One subsystem of AGORA2 Bacteroides nov ERR1022359, a genome-scale metabolic model of Bacteroides nov ERR1022359, version 2.01: 3 reactions and 4 genes.

1. Acetyl Coenzyme A Carboxylase, EC 6.4.1.2
   Acetyl-CoA + ATP + Bicarbonate → ADP + proton + Malonyl-CoA + hydrogenphosphate  (cytosol)
   Genes: ERR1022359.contigs.RAST.CDS.2724

2. Malonyl Coenzyme A-Acp Transacylase, EC 2.3.1.85
   acyl carrier protein + Malonyl-CoA ⇌ Coenzyme A + Malonyl-[acyl-carrier protein]  (cytosol)
   Genes: ERR1022359.contigs.RAST.CDS.2957

3. Acetyl Coenzyme A Acp Transacylase, EC 2.3.1.38
   acyl carrier protein + Acetyl-CoA ⇌ Acetyl-ACP + Coenzyme A  (cytosol)
   Genes: ERR1022359.contigs.RAST.CDS.2401 and ERR1022359.contigs.RAST.CDS.2444

Subsystem: Fatty acid oxidation